One subsystem of EMBL GEMs Erythrobacter litoralis DSM 8509, a genome-scale metabolic model of Erythrobacter litoralis DSM 8509: 5 reactions and 6 genes.
The model file names no subsystems; reactions are grouped by the subsystem or pathway that their identifiers have in BiGG, VMH, KEGG or MetaCyc, so a group may be only a fragment of its pathway.

reaction | equation | compartment | EC | gene rule | PMID
Fatty acid  CoA ligase  hexadecanoate | ATP + Coenzyme A + Hexadecanoate (n-C16:0) → AMP + Palmitoyl-CoA (n-C16:0CoA) + Diphosphate | cytosol | 6.2.1.3 | WP_034902275.1 or WP_034902777.1 or WP_034905980.1 or WP_034906790.1 or WP_081845589.1 or WP_081845685.1 | -
Fatty acid  CoA ligase  hexadecenoate | ATP + Coenzyme A + Hexadecenoate (n-C16:1) → AMP + Hexadecenoyl-CoA (n-C16:1CoA) + Diphosphate | cytosol | - | WP_034902275.1 or WP_034902777.1 or WP_034905980.1 or WP_034906790.1 | -
Fatty acid  CoA ligase  octadecanoate | ATP + Coenzyme A + Octadecanoate (n-C18:0) → AMP + Diphosphate + Stearoyl-CoA (n-C18:0CoA) | cytosol | 6.2.1.3 | WP_034906790.1 | -
Fatty acid  CoA ligase  octadecenoate | ATP + Coenzyme A + Octadecenoate (n-C18:1) → AMP + Octadecenoyl-CoA (n-C18:1CoA) + Diphosphate | cytosol | - | WP_034902275.1 or WP_034902777.1 or WP_034905980.1 or WP_034906790.1 | -
Fatty-acid--CoA ligase (octanoate) | ATP + Coenzyme A + Octanoate (n-C8:0) → AMP + Octanoyl-CoA (n-C8:0CoA) + Diphosphate | cytosol | 6.2.1.3 | WP_034906790.1 | -

Genes: WP_034902275.1, WP_034902777.1, WP_034905980.1, WP_034906790.1, WP_081845589.1, WP_081845685.1

Subsystem: Fatty acid activation